pyruvate fermentation to butanoate in an organism or community that the file does not name
Subsystem of Andres (Talon-Jost/SynCom), a genome-scale metabolic model of an organism or community that the file does not name. It holds 25 reactions and 20 genes.

1. Acetyl-CoA:acetyl-CoA C-acetyltransferase (rxn00178_c0), EC 2.3.1.16, 2.3.1.9
   2 Acetyl-CoA ⇌ CoA + Acetoacetyl-CoA  (cytosol)
   Genes: gnl_DSMZ_unitig_0_quiver_consensus_1513526_1514725 or gnl_DSMZ_unitig_0_quiver_consensus_2000494_2001696 or gnl_DSMZ_unitig_0_quiver_consensus_2124950_2126107 or gnl_DSMZ_unitig_0_quiver_consensus_2321746_2320571 or gnl_DSMZ_unitig_0_quiver_consensus_3199167_3200357 or gnl_DSMZ_unitig_0_quiver_consensus_4998920_4997742

2. (S)-3-Hydroxybutanoyl-CoA:NAD+ oxidoreductase (rxn01451_c0), EC 1.1.1.35
   NAD + (S)-3-Hydroxybutyryl-CoA ⇌ H+ + NADH + Acetoacetyl-CoA  (cytosol)
   Genes: gnl_DSMZ_unitig_0_quiver_consensus_2001733_2003865 or gnl_DSMZ_unitig_0_quiver_consensus_2122759_2124903

3. (S)-3-Hydroxybutanoyl-CoA hydro-lyase (rxn02167_c0), EC 4.2.1.55
   (S)-3-Hydroxybutyryl-CoA ⇌ H2O + Crotonyl-CoA  (cytosol)
   Genes: gnl_DSMZ_unitig_0_quiver_consensus_3618203_3617436 or gnl_DSMZ_unitig_0_quiver_consensus_5261290_5261757

4. (3R)-3-Hydroxybutanoyl-CoA hydro-lyase (rxn02168_c0), EC 4.2.1.55
   (R)-3-Hydroxybutanoyl-CoA ⇌ H2O + Crotonyl-CoA  (cytosol)
   Genes: gnl_DSMZ_unitig_0_quiver_consensus_3618203_3617436 or gnl_DSMZ_unitig_0_quiver_consensus_5261290_5261757

5. rxn03874 (rxn03874_c0), EC 4.2.1.55
   H2O + H+ + Crotonyl-CoA ⇌ 3-Hydroxybutanoyl-CoA  (cytosol)
   Genes: gnl_DSMZ_unitig_0_quiver_consensus_3618203_3617436 or gnl_DSMZ_unitig_0_quiver_consensus_5261290_5261757

6. Butyryl-CoA dehydrogenase (Etf complex) (rxn90001_c0), EC 1.3.1.109
   2 NADH + Crotonyl-CoA + 2 Oxidizedferredoxin → 2 NAD + Butyryl-CoA + 2 Reducedferredoxin  (cytosol)
   Genes: gnl_DSMZ_unitig_0_quiver_consensus_137415_138575 or gnl_DSMZ_unitig_0_quiver_consensus_2086457_2087578 or gnl_DSMZ_unitig_0_quiver_consensus_2865236_2866366 or gnl_DSMZ_unitig_0_quiver_consensus_3615230_3616357 or gnl_DSMZ_unitig_0_quiver_consensus_3619366_3618242 or gnl_DSMZ_unitig_0_quiver_consensus_4565487_4566638 or gnl_DSMZ_unitig_0_quiver_consensus_4840136_4841269 or gnl_DSMZ_unitig_0_quiver_consensus_5853284_5852160

7. butanoyl-CoA:acetyl-CoA C-butanoyltransferase (rxn00874_c0), EC 2.3.1.16
   Acetyl-CoA + Butyryl-CoA ⇌ CoA + 3-Oxohexanoyl-CoA  (cytosol)
   Genes: gnl_DSMZ_unitig_0_quiver_consensus_3199167_3200423

8. (S)-Hydroxyhexanoyl-CoA:NAD+ oxidoreductase (rxn03249_c0), EC 1.1.1.35
   NAD + (S)-Hydroxyhexanoyl-CoA ⇌ H+ + NADH + 3-Oxohexanoyl-CoA  (cytosol)
   Genes: gnl_DSMZ_unitig_0_quiver_consensus_2001733_2003865 or gnl_DSMZ_unitig_0_quiver_consensus_2122759_2124903

9. (S)-3-Hydroxyhexadecanoyl-CoA:NAD+ oxidoreductase (rxn03239_c0), EC 1.1.1.35
   NAD + (S)-3-Hydroxyhexadecanoyl-CoA ⇌ H+ + NADH + 3-Oxopalmitoyl-CoA  (cytosol)
   Genes: gnl_DSMZ_unitig_0_quiver_consensus_2001733_2003865 or gnl_DSMZ_unitig_0_quiver_consensus_2122759_2124903

10. (S)-3-Hydroxydodecanoyl-CoA:NAD+ oxidoreductase (rxn03242_c0), EC 1.1.1.35
   NAD + (S)-3-Hydroxydodecanoyl-CoA ⇌ H+ + NADH + 3-Oxododecanoyl-CoA  (cytosol)
   Genes: gnl_DSMZ_unitig_0_quiver_consensus_2001733_2003865 or gnl_DSMZ_unitig_0_quiver_consensus_2122759_2124903

11. (S)-Hydroxydecanoyl-CoA:NAD+ oxidoreductase (rxn03244_c0), EC 1.1.1.35
   NAD + (S)-Hydroxydecanoyl-CoA ⇌ H+ + NADH + 3-Oxodecanoyl-CoA  (cytosol)
   Genes: gnl_DSMZ_unitig_0_quiver_consensus_2001733_2003865 or gnl_DSMZ_unitig_0_quiver_consensus_2122759_2124903

12. (S)-Hydroxyoctanoyl-CoA:NAD+ oxidoreductase (rxn03246_c0), EC 1.1.1.35
   NAD + (S)-Hydroxyoctanoyl-CoA ⇌ H+ + NADH + 3-Oxooctanoyl-CoA  (cytosol)
   Genes: gnl_DSMZ_unitig_0_quiver_consensus_2001733_2003865 or gnl_DSMZ_unitig_0_quiver_consensus_2122759_2124903

13. 3alpha,7alpha,24-trihydroxy-5beta-cholestanoyl-CoA:NAD+ oxidoreductase (rxn03287_c0), EC 1.1.1.35
   NAD + 3alpha,7alpha,24-Trihydroxy-5beta-cholestanoyl-CoA ⇌ H+ + NADH + 3alpha,7alpha-Dihydroxy-5beta-24-oxocholestanoyl-CoA  (cytosol)
   Genes: gnl_DSMZ_unitig_0_quiver_consensus_2001733_2003865 or gnl_DSMZ_unitig_0_quiver_consensus_2122759_2124903

14. 3alpha,7alpha,12alpha,24-tetrahydroxy-5beta-cholestanoyl-CoA:NAD+ oxidoreductase (rxn03289_c0), EC 1.1.1.35
   NAD + 3alpha,7alpha,12alpha,24-Tetrahydroxy-5beta-cholestanoyl-CoA ⇌ H+ + NADH + 3alpha,7alpha,12alpha-Trihydroxy-5beta-24-oxocholestanoyl-CoA  (cytosol)
   Genes: gnl_DSMZ_unitig_0_quiver_consensus_2001733_2003865 or gnl_DSMZ_unitig_0_quiver_consensus_2122759_2124903

15. 3alpha,7alpha,12alpha,24-tetrahydroxy-5beta-cholestanoyl-CoA:NAD+ oxidoreductase (rxn15495_c0), EC 1.1.1.35
   NAD + (24R,25R)-3alpha,7alpha,12alpha,24-Tetrahydroxy-5beta-cholestan-26- oyl-CoA ⇌ H+ + NADH + 3alpha,7alpha,12alpha-Trihydroxy-5beta-24-oxocholestanoyl-CoA  (cytosol)
   Genes: gnl_DSMZ_unitig_0_quiver_consensus_2001733_2003865 or gnl_DSMZ_unitig_0_quiver_consensus_2122759_2124903

16. (3S)-3-Hydroxyacyl-CoA:NAD+ oxidoreductase (rxn03860_c0), EC 1.1.1.35
   NAD + (Hydroxymethylphenyl)succinyl-CoA ⇌ H+ + NADH + Benzoylsuccinyl-CoA  (cytosol)
   Genes: gnl_DSMZ_unitig_0_quiver_consensus_2001733_2003865 or gnl_DSMZ_unitig_0_quiver_consensus_2122759_2124903

17. (S)-3-hydroxyacyl-CoA:NAD+ oxidoreductase (rxn04750_c0), EC 1.1.1.35
   H+ + NADH + 3-Oxoadipyl-CoA → NAD + (3S)-3-Hydroxyadipyl-CoA  (cytosol)
   Genes: gnl_DSMZ_unitig_0_quiver_consensus_2001733_2003865 or gnl_DSMZ_unitig_0_quiver_consensus_2122759_2124903

18. (3S)-3-Hydroxyacyl-CoA:NAD+ oxidoreductase (rxn06037_c0), EC 1.1.1.35
   NAD + (S)-3-Hydroxyacyl-CoA ⇌ H+ + NADH + 3-Oxoacyl-CoA  (cytosol)
   Genes: gnl_DSMZ_unitig_0_quiver_consensus_2001733_2003865 or gnl_DSMZ_unitig_0_quiver_consensus_2122759_2124903

19. (S)-3-Hydroxytetradecanoyl-CoA:NAD+ oxidoreductase (rxn06777_c0), EC 1.1.1.35
   H+ + NADH + 3-Oxotetradecanoyl-CoA → NAD + (S)-3-Hydroxytetradecanoyl-CoA  (cytosol)
   Genes: gnl_DSMZ_unitig_0_quiver_consensus_2001733_2003865 or gnl_DSMZ_unitig_0_quiver_consensus_2122759_2124903

20. rxn07680 (rxn07680_c0), EC 1.1.1.35
   NAD + 3-Hydroxy-OPC8-CoA ⇌ H+ + NADH + 3-Oxo-OPC8-CoA  (cytosol)
   Genes: gnl_DSMZ_unitig_0_quiver_consensus_2001733_2003865 or gnl_DSMZ_unitig_0_quiver_consensus_2122759_2124903

21. rxn07684 (rxn07684_c0), EC 1.1.1.35
   NAD + 3-Hydroxy-OPC6-CoA ⇌ H+ + NADH + 3-Oxo-OPC6-CoA  (cytosol)
   Genes: gnl_DSMZ_unitig_0_quiver_consensus_2001733_2003865 or gnl_DSMZ_unitig_0_quiver_consensus_2122759_2124903

22. rxn07688 (rxn07688_c0), EC 1.1.1.35
   NAD + 3-Hydroxy-OPC4-CoA ⇌ H+ + NADH + 3-Oxo-OPC4-CoA  (cytosol)
   Genes: gnl_DSMZ_unitig_0_quiver_consensus_2001733_2003865 or gnl_DSMZ_unitig_0_quiver_consensus_2122759_2124903

23. 3-hydroxy-5-methylhex-4-enoyl-CoA:NAD+ oxidoreductase (rxn07883_c0), EC 1.1.1.35
   NAD + 3-Hydroxy-5-methylhex-4-enoyl-CoA ⇌ H+ + NADH + 5-Methyl-3-oxo-4-hexenoyl-CoA  (cytosol)
   Genes: gnl_DSMZ_unitig_0_quiver_consensus_2001733_2003865 or gnl_DSMZ_unitig_0_quiver_consensus_2122759_2124903

24. 3-hydroxyacyl-CoA dehydrogenase (3-oxooctadecanoyl-CoA) (rxn08700_c0), EC 1.1.1.35
   NAD + (S)-3-Hydroxyoctadecanoyl-CoA → H+ + NADH + 3-Oxostearoyl-CoA  (cytosol)
   Genes: gnl_DSMZ_unitig_0_quiver_consensus_2001733_2003865 or gnl_DSMZ_unitig_0_quiver_consensus_2122759_2124903

25. 3-Hydroxy-2-methylpropanoate:NAD+ oxidoreductase (rxn15510_c0), EC 1.1.1.35
   NAD + (2R)-3-hydroxy-2-methylpropanoate ⇌ H+ + NADH + (2S)-2-methyl-3-oxopropanoate  (cytosol)
   Genes: gnl_DSMZ_unitig_0_quiver_consensus_2001733_2003865 or gnl_DSMZ_unitig_0_quiver_consensus_2122759_2124903 or gnl_DSMZ_unitig_0_quiver_consensus_841034_841906

Genes: gnl_DSMZ_unitig_0_quiver_consensus_1513526_1514725, gnl_DSMZ_unitig_0_quiver_consensus_2000494_2001696, gnl_DSMZ_unitig_0_quiver_consensus_2124950_2126107, gnl_DSMZ_unitig_0_quiver_consensus_2321746_2320571, gnl_DSMZ_unitig_0_quiver_consensus_3199167_3200357, gnl_DSMZ_unitig_0_quiver_consensus_4998920_4997742, gnl_DSMZ_unitig_0_quiver_consensus_3199167_3200423, gnl_DSMZ_unitig_0_quiver_consensus_2001733_2003865, gnl_DSMZ_unitig_0_quiver_consensus_2122759_2124903, gnl_DSMZ_unitig_0_quiver_consensus_3618203_3617436, gnl_DSMZ_unitig_0_quiver_consensus_5261290_5261757, gnl_DSMZ_unitig_0_quiver_consensus_841034_841906, gnl_DSMZ_unitig_0_quiver_consensus_137415_138575, gnl_DSMZ_unitig_0_quiver_consensus_2086457_2087578, gnl_DSMZ_unitig_0_quiver_consensus_2865236_2866366, gnl_DSMZ_unitig_0_quiver_consensus_3615230_3616357, gnl_DSMZ_unitig_0_quiver_consensus_3619366_3618242, gnl_DSMZ_unitig_0_quiver_consensus_4565487_4566638, gnl_DSMZ_unitig_0_quiver_consensus_4840136_4841269, gnl_DSMZ_unitig_0_quiver_consensus_5853284_5852160